Amino sugar and nucleotide sugar metabolism in an organism or community that the file does not name
Subsystem of 1496.2356.PATRIC.KEGGprot.bhi (csbl/cdifficile_diet_interactions), a genome-scale metabolic model of an organism or community that the file does not name. It holds 17 reactions and 24 genes.
The model file names no subsystems; reactions are grouped by the subsystem or pathway that their identifiers have in BiGG, VMH, KEGG or MetaCyc, so a group may be only a fragment of its pathway.
Identifiers like cdf:CD630_34020 are KEGG genes, often of other species, which seem to stand in for this genome's matching genes.

- NADP + UDP-MurNAc <=> NADPH + UDP-N-acetylglucosamine enolpyruvate + H+ in the cytosol. UDP-N-acetylmuramate:NADP+ oxidoreductase (EC 1.1.1.158, 1.3.1.98), encoded by cdf:CD630_34020.
- UDP-MurNAc + NAD <=> NADH + H+ + UDP-N-acetylglucosamine enolpyruvate in the cytosol. UDP-N-acetylmuramate:NADP+ oxidoreductase (EC 1.1.1.158, 1.3.1.98), encoded by cdf:CD630_34020.
- N-Acetylmuramate + Protein N-pros-phosphohistidine <=> Protein histidine + 2-acetamido-3-O-[(1R)-1-carboxylatoethyl]-2-deoxy-6-O-phosphonato-beta-D-glucopyranose in the cytosol. Protein-N(pai)-phosphohistidine:sugar N(pai)-phosphotransferase (EC 2.7.1.69), encoded by cdc:CD196_2815 or cdc:CD196_2845 or cdc:CD196_2357 or cdc:CD196_2894.
- N-Acetyl-beta-D-glucosamine + Protein N-pros-phosphohistidine <=> N-Acetyl-D-glucosamine 6-phosphate + Protein histidine in the cytosol. Protein-N(pai)-phosphohistidine:sugar N(pai)-phosphotransferase (EC 2.7.1.69), encoded by cdc:CD196_2881.
- 2-acetamido-3-O-[(1R)-1-carboxylatoethyl]-2-deoxy-6-O-phosphonato-beta-D-glucopyranose + H2O <=> D-Lactate + N-Acetyl-D-glucosamine 6-phosphate in the cytosol. N-Acetylmuramate 6-Phosphate Hydro-Lyase (N-Acetyl-D-Glucosamine 6-Phosphate Forming) (EC 4.2.1.126), encoded by cdc:CD196_2834.
- H2O + N-Acetyl-D-glucosamine 6-phosphate <=> Acetate + D-Glucosamine phosphate in the cytosol. N-Acetyl-D-glucosamine-6-phosphate amidohydrolase (EC 3.5.1.25), encoded by cdc:CD196_0886 or mrub:DEO27_009135 or tto:Thethe_02000 or cdc:CD196_3229.
- GLUM + ATP <=> ADP + H+ + D-Glucosamine phosphate in the cytosol. Atp:D-Glucosamine 6-Phosphotransferase (EC 2.7.1.1, 2.7.1.8), encoded by palb:EJC50_28960 or soh:D1869_12900.
- D-Glucosamine phosphate <=> D-Glucosamine1-phosphate in the cytosol. Phosphoglucosamine Mutase (EC 5.4.2.10), encoded by cdc:CD196_0131.
- Acetyl-CoA + D-Glucosamine1-phosphate => CoA + H+ + N-Acetyl-D-glucosamine1-phosphate in the cytosol. Glucosamine-1-Phosphate N-Acetyltransferase (EC 2.3.1.157), encoded by cdc:CD196_3306.
- N-Acetyl-D-glucosamine1-phosphate + UTP <=> PPi + UDP-N-acetylglucosamine in the cytosol. Udp-N-Acetylglucosamine Diphosphorylase (EC 2.7.7.23), encoded by cdc:CD196_3306.
- UDP-N-acetylglucosamine <=> UDP-N-acetyl-D-mannosamine in the cytosol. UDP-N-acetyl-D-glucosamine 2-epimerase (EC 5.1.3.14), encoded by cdc:CD196_0909.
- UDP-N-acetylglucosamine + Phosphoenolpyruvate => UDP-N-acetylglucosamine enolpyruvate + Phosphate in the cytosol. Phosphoenolpyruvate:Udp-N-Acetyl-D-Glucosamine 1-Carboxyvinyl-Transferase (EC 2.5.1.7), encoded by pdc:CDIF630_00239.
- UDP-N-acetylglucosamine => UDP-2-acetamido-2,6-dideoxy-beta-L-arabino-4-hexulose + H2O in the cytosol. Udp-N-Acetylglucosamine Hydro-Lyase (Inverting; Udp-2-Acetamido-2,6-Dideoxy-Beta-L-Arabino-Hexos-4-Ulose-Forming) (EC 4.2.1.115), encoded by gah:GAH_01467.
- H2O + D-Glucosamine phosphate <=> NH3 + 6-O-phosphonato-beta-D-fructofuranose in the cytosol. D-Glucosamine-6-Phosphate Aminohydrolase (Ketol Isomerizing) (EC 3.5.99.6), encoded by cdc:CD196_0887.
- N-Acetyl-D-glucosamine 6-phosphate <=> N-Acetylmannosamine 6-phosphate in the cytosol. N-Acetyl-D-glucosamine 6-phosphate 2-epimerase (EC 5.1.3.9), encoded by cdf:CD630_22410 or noe:CLI64_15455 or len:LEP3755_23670.
- Chitobiose + H2O <=> 2 N-Acetyl-beta-D-glucosamine in the cytosol. chitobiose N-acetylglucosaminohydrolase (EC 3.2.1.52), encoded by abra:BN85314460.
- 5-acetamido-3,5-dideoxy-D-glycero-beta-D-galacto-non-2-ulopyranosonate <=> N-Acetyl-D-mannosamine + Pyruvate in the cytosol. N-Acetylneuraminate pyruvate-lyase (N-acetyl-D-mannosamine-forming) (EC 4.1.3.3), encoded by cdf:CD630_22400.